Benzoxazinoid biosynthesis in Eubacterium eligens (strain ATCC 27750 / VPI C15-48)
Subsystem of Path2Models BMID000000141288, a genome-scale metabolic model of Eubacterium eligens (strain ATCC 27750 / VPI C15-48). It holds 1 reaction and 3 genes.
The model assigns no subsystems; reactions are grouped by the KEGG pathway of their KEGG reaction, so a group may be only a fragment of its pathway. Arrows are two-way because the pipeline did not curate directions.

reaction | equation | compartment | EC | gene rule | PMID
(1S,2R)-1-C-(indol-3-yl)glycerol 3-phosphate D-glyceraldehyde-3-phosphate-lyase | indole + D-glyceraldehyde 3-phosphate <-> (1S,2R)-1-C-(indol-3-yl)glycerol 3-phosphate(2-) | intracellular | 4.1.2.8, 4.2.1.20 | trpA [EUBELI_01301] or MetaCyc_GH1N_1301_MONOMER or MetaCyc_GH1N_1302_MONOMER | -